Estrogen metabolism in Homo sapiens
Subsystem of blankName (saracardoso/Metabolic_Models), a genome-scale metabolic model of Homo sapiens. It holds 62 reactions and 71 genes.

- 2 H+ + O2 + testosterone => 19-hydroxytestosterone + H2O in the cytosol. MAR02029 (EC 1.14.14.1), encoded by CYP3A43 or CYP2D6 or CYP3A5 or CYP2C18 or CYP2E1 or CYP2J2 or CYP19A1 or CYP1B1 or CYP2C9 or CYP2C8 or CYP1A1 or CYP1A2 or CYP4B1 or CYP2U1 or CYP3A4 or CYP3A7 or CYP2C19 or CYP2S1 or CYP4F11 or CYP4Z1 or CYP4F12 or CYP4X1 or CYP4F8 or CYP2B6 or CYP2F1 or CYP2A13 or CYP2A7 or CYP2A6 or CYP3A7-CYP3A51P.
- 19-hydroxytestosterone + 2 H+ + O2 => 19-oxo-testosterone + 2 H2O in the cytosol. MAR02030 (EC 1.14.14.1), encoded by CYP3A43 or CYP2D6 or CYP3A5 or CYP2C18 or CYP2E1 or CYP2J2 or CYP19A1 or CYP1B1 or CYP2C9 or CYP2C8 or CYP1A1 or CYP1A2 or CYP4B1 or CYP2U1 or CYP3A4 or CYP3A7 or CYP2C19 or CYP2S1 or CYP4F11 or CYP4Z1 or CYP4F12 or CYP4X1 or CYP4F8 or CYP2B6 or CYP2F1 or CYP2A13 or CYP2A7 or CYP2A6 or CYP3A7-CYP3A51P. Closed in the default model.
- 19-oxo-testosterone + NADPH + O2 => estradiol-17beta + formate + H2O + NADP+ in the cytosol. MAR02031 (EC 1.14.14.1), encoded by CYP3A43 or CYP2D6 or CYP3A5 or CYP2C18 or CYP2E1 or CYP2J2 or CYP19A1 or CYP1B1 or CYP2C9 or CYP2C8 or CYP1A1 or CYP1A2 or CYP4B1 or CYP2U1 or CYP3A4 or CYP3A7 or CYP2C19 or CYP2S1 or CYP4F11 or CYP4Z1 or CYP4F12 or CYP4X1 or CYP4F8 or CYP2B6 or CYP2F1 or CYP2A13 or CYP2A7 or CYP2A6 or CYP3A7-CYP3A51P. Closed in the default model.
- estradiol-17beta + H+ + NADPH + O2 => 2-hydroxyestradiol-17beta + H2O + NADP+ in the cytosol. MAR02042 (EC 1.14.14.1), encoded by CYP3A43 or CYP2D6 or CYP3A5 or CYP2C18 or CYP2E1 or CYP2J2 or CYP19A1 or CYP1B1 or CYP2C9 or CYP2C8 or CYP1A1 or CYP1A2 or CYP4B1 or CYP2U1 or CYP3A4 or CYP3A7 or CYP2C19 or CYP2S1 or CYP4F11 or CYP4Z1 or CYP4F12 or CYP4X1 or CYP4F8 or CYP2B6 or CYP2F1 or CYP2A13 or CYP2A7 or CYP2A6. PMID 9380738.
- 2-hydroxy-3-methoxy-17beta-estradiol + H+ + SAH <=> 2-hydroxyestradiol-17beta + SAM in the cytosol. MAR02044 (EC 2.1.1.6), encoded by COMT or LRRC51 or TOMT. PMID 9380738, 11559542, 9380738, 11559542, 11559542, 9380738, 9380738, 11559542.
- 2-hydroxyestradiol-17beta + SAM <=> 2-methoxyestradiol-17beta + H+ + SAH in the cytosol. MAR02045 (EC 2.1.1.6), encoded by COMT or LRRC51 or TOMT. PMID 11559542.
- 17beta-estradiol-2,3-semiquinone + 2 H2O <=> 2-hydroxyestradiol-17beta + H+ + H2O2 in the cytosol. MAR02099 (EC 1.11.1.7, 1.11.1.8, 1.11.2.2), encoded by MPO or TPO or PRDX6 or EPX or LPO.
- estradiol-17beta + H+ + NADPH + O2 => 4-hydroxy-17beta-estradiol + H2O + NADP+ in the cytosol. MAR02046 (EC 1.14.13.67), encoded by CYP3A4. PMID 1449532, 9380738, 9380738, 1449532, 1449532, 9380738, 9380738, 1449532.
- 4-hydroxy-17beta-estradiol + SAM <=> 4-methoxy-17beta-estradiol + H+ + SAH in the cytosol. MAR02048 (EC 2.1.1.6), encoded by COMT or LRRC51 or TOMT. PMID 9380738, 11559542, 11559542, 11559542, 11559542, 9380738, 9380738, 9380738.
- 17beta-estradiol-3,4-semiquinone + 2 H2O <=> 4-hydroxy-17beta-estradiol + H2O2 in the cytosol. MAR02088 (EC 1.11.1.7, 1.11.1.8, 1.11.2.2), encoded by MPO or TPO or PRDX6 or EPX or LPO.
- 4-androstene-3,17-dione + 2 H+ + O2 => 19-hydroxyandrostenedione + H2O in the cytosol. MAR02032 (EC 1.14.14.1), encoded by CYP3A43 or CYP2D6 or CYP3A5 or CYP2C18 or CYP2E1 or CYP2J2 or CYP19A1 or CYP1B1 or CYP2C9 or CYP2C8 or CYP1A1 or CYP1A2 or CYP4B1 or CYP2U1 or CYP3A4 or CYP3A7 or CYP2C19 or CYP2S1 or CYP4F11 or CYP4Z1 or CYP4F12 or CYP4X1 or CYP4F8 or CYP2B6 or CYP2F1 or CYP2A13 or CYP2A7 or CYP2A6 or CYP3A7-CYP3A51P. Closed in the default model.
- 19-hydroxyandrostenedione + 2 H+ + O2 => 19-oxoandrostenedione + 2 H2O in the cytosol. MAR02033 (EC 1.14.14.1), encoded by CYP3A43 or CYP2D6 or CYP3A5 or CYP2C18 or CYP2E1 or CYP2J2 or CYP19A1 or CYP1B1 or CYP2C9 or CYP2C8 or CYP1A1 or CYP1A2 or CYP4B1 or CYP2U1 or CYP3A4 or CYP3A7 or CYP2C19 or CYP2S1 or CYP4F11 or CYP4Z1 or CYP4F12 or CYP4X1 or CYP4F8 or CYP2B6 or CYP2F1 or CYP2A13 or CYP2A7 or CYP2A6 or CYP3A7-CYP3A51P. Closed in the default model.
- 19-oxoandrostenedione + NADPH + O2 => estrone + formate + H2O + NADP+ in the cytosol. MAR02034 (EC 1.14.14.1), encoded by CYP3A43 or CYP2D6 or CYP3A5 or CYP2C18 or CYP2E1 or CYP2J2 or CYP19A1 or CYP1B1 or CYP2C9 or CYP2C8 or CYP1A1 or CYP1A2 or CYP4B1 or CYP2U1 or CYP3A4 or CYP3A7 or CYP2C19 or CYP2S1 or CYP4F11 or CYP4Z1 or CYP4F12 or CYP4X1 or CYP4F8 or CYP2B6 or CYP2F1 or CYP2A13 or CYP2A7 or CYP2A6 or CYP3A7-CYP3A51P. Closed in the default model.
- estrone + H+ + NADPH => estradiol-17beta + NADP+ in the cytosol. MAR02036 (EC 1.1.1.62), encoded by HSD17B6 or HSD17B2 or HSD17B1 or HSD17B7 or HSD17B12 or HSD17B11 or HSD17B8. PMID 19027824. Closed in the default model.
- estrone + PAPS => estrone 3-sulfate + H+ + PAP in the cytosol. MAR02037 (EC 2.8.2.4), encoded by SULT1E1 or SULT1A1 or SULT1A3. Closed in the default model.
- estrone 3-sulfate + H2O => estrone + H+ + sulfate in the cytosol. MAR02038 (EC 3.1.6.1, 3.1.6.2), encoded by ARSD or STS or ARSL.
- estrone + H+ + NADPH + O2 => 4-hydroxyestrone + H2O + NADP+ in the cytosol. MAR02049 (EC 1.14.13.67), encoded by CYP3A4. PMID 9380738, 1449532, 9380738, 9380738, 9380738, 1449532, 1449532, 1449532.
- 4-hydroxyestrone + SAM <=> 4-methoxyestrone + H+ + SAH in the cytosol. MAR02052 (EC 2.1.1.6), encoded by COMT or LRRC51 or TOMT. PMID 9380738, 11559542, 11559542, 11559542, 9380738, 11559542, 9380738, 9380738.
- 4-hydroxyestrone + H+ + H2O2 <=> estrone-3,4-semiquinone + 2 H2O in the cytosol. MAR02076 (EC 1.11.1.7, 1.11.1.8, 1.11.2.2), encoded by MPO or TPO or PRDX6 or EPX or LPO.
- estrone-3,4-semiquinone + O2 => estrone-3,4-quinone + H+ + O2- in the cytosol. MAR02079, no gene assigned. PMID 9380738, 9380738, 9380738.
- 4-hydroxyestrone-2-S-glutathione <=> estrone-3,4-quinone + GSH in the cytosol. MAR02083 (EC 2.5.1.18), encoded by MGST1 or GSTO2 or GSTP1 or MGST2 or GSTT2 or GSTZ1 or GSTT2B or GSTM1 or GSTM5 or GSTM3 or MGST3 or GSTO1 or HPGDS or GSTM4 or GSTA4 or GSTA3 or GSTA5 or GSTK1 or GSTM2 or GSTA1 or GSTA2. PMID 9380738, 12119004, 12119004, 12119004, 9380738, 12119004, 9380738, 9380738.
- 2-hydroxyestrone-1-S-glutathione <=> estrone-2,3-quinone + GSH in the cytosol. MAR02068 (EC 2.5.1.18), encoded by MGST1 or GSTO2 or GSTP1 or MGST2 or GSTT2 or GSTZ1 or GSTT2B or GSTM1 or GSTM5 or GSTM3 or MGST3 or GSTO1 or HPGDS or GSTM4 or GSTA4 or GSTA3 or GSTA5 or GSTK1 or GSTM2 or GSTA1 or GSTA2. PMID 9380738, 12119004, 12119004, 12119004, 12119004, 9380738, 9380738, 9380738.
- 2-hydroxyestrone-4-S-glutathione <=> estrone-2,3-quinone + GSH in the cytosol. MAR02072 (EC 2.5.1.18), encoded by MGST1 or GSTO2 or GSTP1 or MGST2 or GSTT2 or GSTZ1 or GSTT2B or GSTM1 or GSTM5 or GSTM3 or MGST3 or GSTO1 or HPGDS or GSTM4 or GSTA4 or GSTA3 or GSTA5 or GSTK1 or GSTM2 or GSTA1 or GSTA2. PMID 9380738.
- 17beta-estradiol-3,4-quinone + GSH <=> 4-hydroxy-17beta-estradiol-2-S-glutathione in the cytosol. MAR02095 (EC 2.5.1.18), encoded by MGST1 or GSTO2 or GSTP1 or MGST2 or GSTT2 or GSTZ1 or GSTT2B or GSTM1 or GSTM5 or GSTM3 or MGST3 or GSTO1 or HPGDS or GSTM4 or GSTA4 or GSTA3 or GSTA5 or GSTK1 or GSTM2 or GSTA1 or GSTA2. PMID 12119004, 9380738, 9380738, 12119004, 9380738, 12119004, 9380738, 12119004.
- 17beta-estradiol-2,3-quinone + GSH <=> 2-hydroxy-17beta-estradiol-4-S-glutathione in the cytosol. MAR02106 (EC 2.5.1.18), encoded by MGST1 or GSTO2 or GSTP1 or MGST2 or GSTT2 or GSTZ1 or GSTT2B or GSTM1 or GSTM5 or GSTM3 or MGST3 or GSTO1 or HPGDS or GSTM4 or GSTA4 or GSTA3 or GSTA5 or GSTK1 or GSTM2 or GSTA1 or GSTA2. PMID 9705753.
- 17beta-estradiol-2,3-quinone + GSH <=> 2-hydroxy-17beta-estradiol-1-S-glutathione in the cytosol. MAR02110 (EC 2.5.1.18), encoded by MGST1 or GSTO2 or GSTP1 or MGST2 or GSTT2 or GSTZ1 or GSTT2B or GSTM1 or GSTM5 or GSTM3 or MGST3 or GSTO1 or HPGDS or GSTM4 or GSTA4 or GSTA3 or GSTA5 or GSTK1 or GSTM2 or GSTA1 or GSTA2. PMID 9380738.
- estrone + H+ + NADPH + O2 => 16alpha-hydroxyestrone + H2O + NADP+ in the cytosol. MAR02053 (EC 1.14.14.1), encoded by CYP3A43 or CYP2D6 or CYP3A5 or CYP2C18 or CYP2E1 or CYP2J2 or CYP19A1 or CYP1B1 or CYP2C9 or CYP2C8 or CYP1A1 or CYP1A2 or CYP4B1 or CYP2U1 or CYP3A4 or CYP3A7 or CYP2C19 or CYP2S1 or CYP4F11 or CYP4Z1 or CYP4F12 or CYP4X1 or CYP4F8 or CYP2B6 or CYP2F1 or CYP2A13 or CYP2A7 or CYP2A6. PMID 12038704, 10337002. Closed in the default model.
- estrone + H+ + NADPH + O2 => 2-hydroxyestrone + H2O + NADP+ in the cytosol. MAR02055 (EC 1.14.13.67), encoded by CYP3A4. PMID 9380738, 1449532, 9380738, 1449532, 9380738, 1449532, 9380738, 1449532.
- 2-hydroxyestrone + SAM <=> 2-methoxyestrone + H+ + SAH in the cytosol. MAR02058 (EC 2.1.1.6), encoded by COMT or LRRC51 or TOMT. PMID 11559542, 9380738, 11559542, 9380738, 9380738, 11559542, 11559542, 9380738.
- 2-hydroxy-3-methoxyestrone + H+ + SAH <=> 2-hydroxyestrone + SAM in the cytosol. MAR02060 (EC 2.1.1.6), encoded by COMT or LRRC51 or TOMT. PMID 9380738, 9380738, 11559542, 11559542, 9380738, 9380738, 11559542, 11559542.
- 2-hydroxyestrone + H+ + H2O2 <=> estrone-2,3-semiquinone + 2 H2O in the cytosol. MAR02061 (EC 1.11.1.7, 1.11.1.8, 1.11.2.2), encoded by MPO or TPO or PRDX6 or EPX or LPO.
- estrone-2,3-semiquinone + O2 => estrone-2,3-quinone + H+ + O2- in the cytosol. MAR02064, no gene assigned. PMID 9380738, 9380738, 9380738.
- estradiol-17beta + H+ + NADPH + O2 => 2-hydroxyestradiol-17beta + H2O + NADP+ in the endoplasmic reticulum. MAR02043 (EC 1.14.14.1), encoded by CYP3A43 or CYP2D6 or CYP3A5 or CYP2C18 or CYP2E1 or CYP2J2 or CYP19A1 or CYP1B1 or CYP2C9 or CYP2C8 or CYP1A1 or CYP1A2 or CYP4B1 or CYP2U1 or CYP3A4 or CYP3A7 or CYP2C19 or CYP2S1 or CYP4F11 or CYP4Z1 or CYP4F12 or CYP4X1 or CYP4F8 or CYP2B6 or CYP2F1 or CYP2A13 or CYP2A7 or CYP2A6. PMID 9380738.
- estradiol-17beta + H+ + NADPH + O2 => 4-hydroxy-17beta-estradiol + H2O + NADP+ in the endoplasmic reticulum. MAR02047 (EC 1.14.13.67), encoded by CYP3A4. PMID 1449532, 9380738, 9380738, 1449532, 1449532, 9380738, 9380738, 1449532. Closed in the default model.
- estrone + H+ + NADPH + O2 => 4-hydroxyestrone + H2O + NADP+ in the endoplasmic reticulum. MAR02051 (EC 1.14.13.67), encoded by CYP3A4. PMID 9380738, 1449532, 9380738, 9380738, 9380738, 1449532, 1449532, 1449532.
- 4-hydroxyestrone + H+ + H2O2 <=> estrone-3,4-semiquinone + 2 H2O in the endoplasmic reticulum. MAR02078 (EC 1.11.1.7, 1.11.1.8, 1.11.2.2), encoded by MPO or TPO or PRDX6 or EPX or LPO.
- estrone + H+ + NADPH + O2 => 16alpha-hydroxyestrone + H2O + NADP+ in the endoplasmic reticulum. MAR02054 (EC 1.14.14.1), encoded by CYP3A43 or CYP2D6 or CYP3A5 or CYP2C18 or CYP2E1 or CYP2J2 or CYP19A1 or CYP1B1 or CYP2C9 or CYP2C8 or CYP1A1 or CYP1A2 or CYP4B1 or CYP2U1 or CYP3A4 or CYP3A7 or CYP2C19 or CYP2S1 or CYP4F11 or CYP4Z1 or CYP4F12 or CYP4X1 or CYP4F8 or CYP2B6 or CYP2F1 or CYP2A13 or CYP2A7 or CYP2A6. PMID 12038704, 10337002.
- estrone + H+ + NADPH + O2 => 2-hydroxyestrone + H2O + NADP+ in the endoplasmic reticulum. MAR02057 (EC 1.14.13.67), encoded by CYP3A4. PMID 9380738, 1449532, 9380738, 1449532, 9380738, 1449532, 9380738, 1449532.
- 2-hydroxyestrone + SAM <=> 2-methoxyestrone + H+ + SAH in the endoplasmic reticulum. MAR02059 (EC 2.1.1.6), encoded by COMT or LRRC51 or TOMT. PMID 11559542, 9380738, 11559542, 9380738, 9380738, 11559542, 11559542, 9380738.
- 2-hydroxyestrone + H+ + H2O2 <=> estrone-2,3-semiquinone + 2 H2O in the endoplasmic reticulum. MAR02063 (EC 1.11.1.7, 1.11.1.8, 1.11.2.2), encoded by MPO or TPO or PRDX6 or EPX or LPO.
- 2-hydroxyestrone-1-S-glutathione <=> estrone-2,3-quinone + GSH in the mitochondria. MAR02069 (EC 2.5.1.18), encoded by MGST1 or GSTO2 or GSTP1 or MGST2 or GSTT2 or GSTZ1 or GSTT2B or GSTM1 or GSTM5 or GSTM3 or MGST3 or GSTO1 or HPGDS or GSTM4 or GSTA4 or GSTA3 or GSTA5 or GSTK1 or GSTM2 or GSTA1 or GSTA2. PMID 9380738, 12119004, 12119004, 12119004, 12119004, 9380738, 9380738, 9380738.
- 2-hydroxyestrone-4-S-glutathione <=> estrone-2,3-quinone + GSH in the mitochondria. MAR02073 (EC 2.5.1.18), encoded by MGST1 or GSTO2 or GSTP1 or MGST2 or GSTT2 or GSTZ1 or GSTT2B or GSTM1 or GSTM5 or GSTM3 or MGST3 or GSTO1 or HPGDS or GSTM4 or GSTA4 or GSTA3 or GSTA5 or GSTK1 or GSTM2 or GSTA1 or GSTA2. PMID 9380738.
- 4-hydroxyestrone-2-S-glutathione <=> estrone-3,4-quinone + GSH in the mitochondria. MAR02084 (EC 2.5.1.18), encoded by MGST1 or GSTO2 or GSTP1 or MGST2 or GSTT2 or GSTZ1 or GSTT2B or GSTM1 or GSTM5 or GSTM3 or MGST3 or GSTO1 or HPGDS or GSTM4 or GSTA4 or GSTA3 or GSTA5 or GSTK1 or GSTM2 or GSTA1 or GSTA2. PMID 9380738, 12119004, 12119004, 12119004, 9380738, 12119004, 9380738, 9380738.
- 17beta-estradiol-3,4-quinone + GSH <=> 4-hydroxy-17beta-estradiol-2-S-glutathione in the mitochondria. MAR02096 (EC 2.5.1.18), encoded by MGST1 or GSTO2 or GSTP1 or MGST2 or GSTT2 or GSTZ1 or GSTT2B or GSTM1 or GSTM5 or GSTM3 or MGST3 or GSTO1 or HPGDS or GSTM4 or GSTA4 or GSTA3 or GSTA5 or GSTK1 or GSTM2 or GSTA1 or GSTA2. PMID 12119004, 9380738, 9380738, 12119004, 9380738, 12119004, 9380738, 12119004.
- 17beta-estradiol-2,3-quinone + GSH <=> 2-hydroxy-17beta-estradiol-4-S-glutathione in the mitochondria. MAR02107 (EC 2.5.1.18), encoded by MGST1 or GSTO2 or GSTP1 or MGST2 or GSTT2 or GSTZ1 or GSTT2B or GSTM1 or GSTM5 or GSTM3 or MGST3 or GSTO1 or HPGDS or GSTM4 or GSTA4 or GSTA3 or GSTA5 or GSTK1 or GSTM2 or GSTA1 or GSTA2. PMID 9705753.
- 17beta-estradiol-2,3-quinone + GSH <=> 2-hydroxy-17beta-estradiol-1-S-glutathione in the mitochondria. MAR02111 (EC 2.5.1.18), encoded by MGST1 or GSTO2 or GSTP1 or MGST2 or GSTT2 or GSTZ1 or GSTT2B or GSTM1 or GSTM5 or GSTM3 or MGST3 or GSTO1 or HPGDS or GSTM4 or GSTA4 or GSTA3 or GSTA5 or GSTK1 or GSTM2 or GSTA1 or GSTA2. PMID 9380738.
- 2-hydroxyestrone-1-S-glutathione <=> estrone-2,3-quinone + GSH in the endoplasmic reticulum. MAR02070 (EC 2.5.1.18), encoded by MGST1 or GSTO2 or GSTP1 or MGST2 or GSTT2 or GSTZ1 or GSTT2B or GSTM1 or GSTM5 or GSTM3 or MGST3 or GSTO1 or HPGDS or GSTM4 or GSTA4 or GSTA3 or GSTA5 or GSTK1 or GSTM2 or GSTA1 or GSTA2. PMID 9380738, 12119004, 12119004, 12119004, 12119004, 9380738, 9380738, 9380738.
- 2-hydroxyestrone-4-S-glutathione <=> estrone-2,3-quinone + GSH in the endoplasmic reticulum. MAR02074 (EC 2.5.1.18), encoded by MGST1 or GSTO2 or GSTP1 or MGST2 or GSTT2 or GSTZ1 or GSTT2B or GSTM1 or GSTM5 or GSTM3 or MGST3 or GSTO1 or HPGDS or GSTM4 or GSTA4 or GSTA3 or GSTA5 or GSTK1 or GSTM2 or GSTA1 or GSTA2. PMID 9380738.
- 4-hydroxyestrone-2-S-glutathione <=> estrone-3,4-quinone + GSH in the endoplasmic reticulum. MAR02085 (EC 2.5.1.18), encoded by MGST1 or GSTO2 or GSTP1 or MGST2 or GSTT2 or GSTZ1 or GSTT2B or GSTM1 or GSTM5 or GSTM3 or MGST3 or GSTO1 or HPGDS or GSTM4 or GSTA4 or GSTA3 or GSTA5 or GSTK1 or GSTM2 or GSTA1 or GSTA2. PMID 9380738, 12119004, 12119004, 12119004, 9380738, 12119004, 9380738, 9380738.
- 17beta-estradiol-3,4-quinone + GSH <=> 4-hydroxy-17beta-estradiol-2-S-glutathione in the endoplasmic reticulum. MAR02097 (EC 2.5.1.18), encoded by MGST1 or GSTO2 or GSTP1 or MGST2 or GSTT2 or GSTZ1 or GSTT2B or GSTM1 or GSTM5 or GSTM3 or MGST3 or GSTO1 or HPGDS or GSTM4 or GSTA4 or GSTA3 or GSTA5 or GSTK1 or GSTM2 or GSTA1 or GSTA2. PMID 12119004, 9380738, 9380738, 12119004, 9380738, 12119004, 9380738, 12119004.
- 17beta-estradiol-2,3-quinone + GSH <=> 2-hydroxy-17beta-estradiol-4-S-glutathione in the endoplasmic reticulum. MAR02108 (EC 2.5.1.18), encoded by MGST1 or GSTO2 or GSTP1 or MGST2 or GSTT2 or GSTZ1 or GSTT2B or GSTM1 or GSTM5 or GSTM3 or MGST3 or GSTO1 or HPGDS or GSTM4 or GSTA4 or GSTA3 or GSTA5 or GSTK1 or GSTM2 or GSTA1 or GSTA2. PMID 9705753.
- 17beta-estradiol-2,3-quinone + GSH <=> 2-hydroxy-17beta-estradiol-1-S-glutathione in the endoplasmic reticulum. MAR02112 (EC 2.5.1.18), encoded by MGST1 or GSTO2 or GSTP1 or MGST2 or GSTT2 or GSTZ1 or GSTT2B or GSTM1 or GSTM5 or GSTM3 or MGST3 or GSTO1 or HPGDS or GSTM4 or GSTA4 or GSTA3 or GSTA5 or GSTK1 or GSTM2 or GSTA1 or GSTA2. PMID 9380738.
- 2-hydroxyestrone-1-S-glutathione <=> estrone-2,3-quinone + GSH in the peroxisome. MAR02071 (EC 2.5.1.18), encoded by MGST1 or GSTO2 or GSTP1 or MGST2 or GSTT2 or GSTZ1 or GSTT2B or GSTM1 or GSTM5 or GSTM3 or MGST3 or GSTO1 or HPGDS or GSTM4 or GSTA4 or GSTA3 or GSTA5 or GSTK1 or GSTM2 or GSTA1 or GSTA2. PMID 9380738, 12119004, 12119004, 12119004, 12119004, 9380738, 9380738, 9380738.
- 2-hydroxyestrone-4-S-glutathione <=> estrone-2,3-quinone + GSH in the peroxisome. MAR02075 (EC 2.5.1.18), encoded by MGST1 or GSTO2 or GSTP1 or MGST2 or GSTT2 or GSTZ1 or GSTT2B or GSTM1 or GSTM5 or GSTM3 or MGST3 or GSTO1 or HPGDS or GSTM4 or GSTA4 or GSTA3 or GSTA5 or GSTK1 or GSTM2 or GSTA1 or GSTA2. PMID 9380738.
- 4-hydroxyestrone-2-S-glutathione <=> estrone-3,4-quinone + GSH in the peroxisome. MAR02086 (EC 2.5.1.18), encoded by MGST1 or GSTO2 or GSTP1 or MGST2 or GSTT2 or GSTZ1 or GSTT2B or GSTM1 or GSTM5 or GSTM3 or MGST3 or GSTO1 or HPGDS or GSTM4 or GSTA4 or GSTA3 or GSTA5 or GSTK1 or GSTM2 or GSTA1 or GSTA2. PMID 9380738, 12119004, 12119004, 12119004, 9380738, 12119004, 9380738, 9380738.
- 17beta-estradiol-3,4-quinone + GSH <=> 4-hydroxy-17beta-estradiol-2-S-glutathione in the peroxisome. MAR02098 (EC 2.5.1.18), encoded by MGST1 or GSTO2 or GSTP1 or MGST2 or GSTT2 or GSTZ1 or GSTT2B or GSTM1 or GSTM5 or GSTM3 or MGST3 or GSTO1 or HPGDS or GSTM4 or GSTA4 or GSTA3 or GSTA5 or GSTK1 or GSTM2 or GSTA1 or GSTA2. PMID 12119004, 9380738, 9380738, 12119004, 9380738, 12119004, 9380738, 12119004.
- 17beta-estradiol-2,3-quinone + GSH <=> 2-hydroxy-17beta-estradiol-4-S-glutathione in the peroxisome. MAR02109 (EC 2.5.1.18), encoded by MGST1 or GSTO2 or GSTP1 or MGST2 or GSTT2 or GSTZ1 or GSTT2B or GSTM1 or GSTM5 or GSTM3 or MGST3 or GSTO1 or HPGDS or GSTM4 or GSTA4 or GSTA3 or GSTA5 or GSTK1 or GSTM2 or GSTA1 or GSTA2. PMID 9705753.
- 17beta-estradiol-2,3-quinone + GSH <=> 2-hydroxy-17beta-estradiol-1-S-glutathione in the peroxisome. MAR02113 (EC 2.5.1.18), encoded by MGST1 or GSTO2 or GSTP1 or MGST2 or GSTT2 or GSTZ1 or GSTT2B or GSTM1 or GSTM5 or GSTM3 or MGST3 or GSTO1 or HPGDS or GSTM4 or GSTA4 or GSTA3 or GSTA5 or GSTK1 or GSTM2 or GSTA1 or GSTA2. PMID 9380738.
- 17beta-estradiol-3,4-semiquinone + 2 H2O <=> 4-hydroxy-17beta-estradiol + H2O2 in the lysosome. MAR02089 (EC 1.11.1.7, 1.11.1.8, 1.11.2.2), encoded by MPO or TPO or PRDX6 or EPX or LPO.
- 17beta-estradiol-3,4-semiquinone + O2 => 17beta-estradiol-3,4-quinone + O2- in the cytosol. MAR02091, no gene assigned. PMID 9380738, 9380738, 9380738.
- 17beta-estradiol-2,3-semiquinone + 2 H2O <=> 2-hydroxyestradiol-17beta + H+ + H2O2 in the lysosome. MAR02100 (EC 1.11.1.7, 1.11.1.8, 1.11.2.2), encoded by MPO or TPO or PRDX6 or EPX or LPO.
- 17beta-estradiol-2,3-semiquinone + O2 => 17beta-estradiol-2,3-quinone + H+ + O2- in the cytosol. MAR02102, no gene assigned. PMID 9380738, 9380738, 9380738.